Proline, 4-hydroxyproline uptake and utilization in Salmonella enterica subsp. enterica serovar Typhimurium str. LT2
Subsystem of Salmonella_typhimurium_LT2_SEED_model (yw595/SEED), a genome-scale metabolic model of Salmonella enterica subsp. enterica serovar Typhimurium str. LT2. It holds 3 reactions and 1 gene.

1. L-Glutamate 5-semialdehyde:NAD+ oxidoreductase (rxn00183), EC 1.5.1.12
   H2O + NAD + L-Glutamate5-semialdehyde ⇌ NADH + L-Glutamate + 2 H+  (cytosol)
   Genes: peg.4533

2. Proline dehydrogenase (rxn09188), EC 1.5.99.8
   FAD + L-Proline ⇌ FADH2 + 1-Pyrroline-5-carboxylate  (cytosol)
   Genes: peg.4533

3. trans-4-Hydroxy-L-proline:NAD+ oxidoreductase (rxn02359), EC 1.5.1.12
   FAD + trans-4-Hydroxy-L-proline ⇌ FADH2 + 3-Hydroxy-L-1-pyrroline-5-carboxylate  (cytosol)
   Genes: peg.4533